One subsystem of filtered-Reactions.tbl (DriesClose/Validation-PaRMMoSaHN), a genome-scale metabolic model of an organism or community that the file does not name: 40 reactions and 8 genes.

1. ATP:L-aspartate 4-phosphotransferase, EC 2.7.2.4
   ATP + L-Aspartate ⇌ ADP + 4-Phospho-L-aspartate  (cytosol)
   Genes: NOEMGP_10365
   KEGG R00480; MetaNetX MNXR96085

2. L-Aspartate-4-semialdehyde:NADP+ oxidoreductase (phosphorylating), EC 1.2.1.11
   Phosphate + NADP + L-Aspartate4-semialdehyde ⇌ H+ + NADPH + 4-Phospho-L-aspartate  (cytosol)
   Genes: NOEMGP_01445
   KEGG R02291; MetaNetX MNXR96039

3. Succinyl-CoA:acetyl-CoA C-acyltransferase, EC 2.3.1.9, 2.3.1.16
   CoA + 3-Oxoadipyl-CoA → Acetyl-CoA + Succinyl-CoA  (cytosol)
   Genes: NOEMGP_10645 or NOEMGP_14215 or NOEMGP_15040
   KEGG R00829; MetaNetX MNXR94967

4. acetyl-CoA:propanoyl-CoA 2-C-acetyltransferase, EC 2.3.1.9, 2.3.1.16
   Acetyl-CoA + Propionyl-CoA ⇌ CoA + 2-Methylacetoacetyl-CoA  (cytosol)
   Genes: NOEMGP_10645 or NOEMGP_14215 or NOEMGP_15040
   KEGG R00927; MetaNetX MNXR95195

5. butanoyl-CoA:acetyl-CoA C-butanoyltransferase, EC 2.3.1.9, 2.3.1.16
   Acetyl-CoA + Butyryl-CoA ⇌ CoA + 3-Oxohexanoyl-CoA  (cytosol)
   Genes: NOEMGP_10645 or NOEMGP_14215 or NOEMGP_15040
   KEGG R01177; MetaNetX MNXR95196

6. (S)-Hydroxyhexanoyl-CoA:NAD+ oxidoreductase, EC 1.1.1.35
   NAD + (S)-Hydroxyhexanoyl-CoA ⇌ H+ + NADH + 3-Oxohexanoyl-CoA  (cytosol)
   Genes: NOEMGP_10635 or NOEMGP_14205 or NOEMGP_15045
   KEGG R04748; MetaNetX MNXR100543

7. Octanoyl-CoA:acetyl-CoA C-acyltransferase, EC 2.3.1.9, 2.3.1.16
   Acetyl-CoA + Octanoyl-CoA ⇌ CoA + 3-Oxodecanoyl-CoA  (cytosol)
   Genes: NOEMGP_10645 or NOEMGP_14215 or NOEMGP_15040
   KEGG R03778; MetaNetX MNXR95198

8. (S)-Hydroxydecanoyl-CoA:NAD+ oxidoreductase, EC 1.1.1.35
   NAD + (S)-Hydroxydecanoyl-CoA ⇌ H+ + NADH + 3-Oxodecanoyl-CoA  (cytosol)
   Genes: NOEMGP_10635 or NOEMGP_14205 or NOEMGP_15045
   KEGG R04743; MetaNetX MNXR100545

9. myristoyl-CoA:acetylCoA C-myristoyltransferase, EC 2.3.1.9, 2.3.1.16
   Acetyl-CoA + Myristoyl-CoA ⇌ CoA + 3-Oxopalmitoyl-CoA  (cytosol)
   Genes: NOEMGP_10645 or NOEMGP_14215 or NOEMGP_15040
   KEGG R03991; MetaNetX MNXR95203

10. (S)-3-Hydroxyhexadecanoyl-CoA:NAD+ oxidoreductase, EC 1.1.1.35
   NAD + (S)-3-Hydroxyhexadecanoyl-CoA ⇌ H+ + NADH + 3-Oxopalmitoyl-CoA  (cytosol)
   Genes: NOEMGP_10635 or NOEMGP_14205 or NOEMGP_15045
   KEGG R04737; MetaNetX MNXR100548

11. Decanoyl-CoA:acetyl-CoA C-acyltransferase, EC 2.3.1.9, 2.3.1.16
   Acetyl-CoA + Decanoyl-CoA ⇌ CoA + 3-Oxododecanoyl-CoA  (cytosol)
   Genes: NOEMGP_10645 or NOEMGP_14215 or NOEMGP_15040
   KEGG R04742; MetaNetX MNXR95200

12. (S)-3-Hydroxydodecanoyl-CoA:NAD+ oxidoreductase, EC 1.1.1.35
   NAD + (S)-3-Hydroxydodecanoyl-CoA ⇌ H+ + NADH + 3-Oxododecanoyl-CoA  (cytosol)
   Genes: NOEMGP_10635 or NOEMGP_14205 or NOEMGP_15045
   KEGG R04741; MetaNetX MNXR100546

13. Hexanoyl-CoA:acetyl-CoA C-acyltransferase, EC 2.3.1.9, 2.3.1.16
   Acetyl-CoA + Hexanoyl-CoA ⇌ CoA + 3-Oxooctanoyl-CoA  (cytosol)
   Genes: NOEMGP_10645 or NOEMGP_14215 or NOEMGP_15040
   KEGG R04747; MetaNetX MNXR109092

14. (S)-Hydroxyoctanoyl-CoA:NAD+ oxidoreductase, EC 1.1.1.35
   NAD + (S)-Hydroxyoctanoyl-CoA ⇌ H+ + NADH + 3-Oxooctanoyl-CoA  (cytosol)
   Genes: NOEMGP_10635 or NOEMGP_14205 or NOEMGP_15045
   KEGG R04745; MetaNetX MNXR100544

15. rxn03796, EC 2.3.1.9, 2.3.1.16
   CoA + Benzoyl acetyl-CoA ⇌ H+ + Acetyl-CoA + Benzoyl-CoA  (cytosol)
   Genes: NOEMGP_10645 or NOEMGP_14215 or NOEMGP_15040
   KEGG R05506; MetaNetX MNXR109642

16. Acyl-CoA:acetyl-CoA C-acyltransferase, EC 2.3.1.9, 2.3.1.16
   Acetyl-CoA + Acyl-CoA ⇌ CoA + 3-Oxoacyl-CoA  (cytosol)
   Genes: NOEMGP_10645 or NOEMGP_14215 or NOEMGP_15040
   KEGG R00391; MetaNetX MNXR100928

17. (3S)-3-Hydroxyacyl-CoA:NAD+ oxidoreductase, EC 1.1.1.35
   NAD + (S)-3-Hydroxyacyl-CoA ⇌ H+ + NADH + 3-Oxoacyl-CoA  (cytosol)
   Genes: NOEMGP_10635 or NOEMGP_14205 or NOEMGP_15045
   KEGG R01778; MetaNetX MNXR100551

18. Lauroyl-CoA:acetyl-CoA C-acyltransferase, EC 2.3.1.9, 2.3.1.16
   Acetyl-CoA + Lauroyl-CoA ⇌ CoA + 3-Oxotetradecanoyl-CoA  (cytosol)
   Genes: NOEMGP_10645 or NOEMGP_14215 or NOEMGP_15040
   KEGG R03858; MetaNetX MNXR95201

19. (S)-3-Hydroxytetradecanoyl-CoA:NAD+ oxidoreductase, EC 1.1.1.35
   H+ + NADH + 3-Oxotetradecanoyl-CoA → NAD + (S)-3-Hydroxytetradecanoyl-CoA  (cytosol)
   Genes: NOEMGP_10635 or NOEMGP_14205 or NOEMGP_15045
   KEGG R04739; MetaNetX MNXR100547

20. rxn07681, EC 2.3.1.9, 2.3.1.16
   Acetyl-CoA + OPC6-CoA ⇌ CoA + 3-Oxo-OPC8-CoA  (cytosol)
   Genes: NOEMGP_10645 or NOEMGP_14215 or NOEMGP_15040
   KEGG R07891; MetaNetX MNXR111474

21. rxn07680, EC 1.1.1.35
   NAD + 3-Hydroxy-OPC8-CoA ⇌ H+ + NADH + 3-Oxo-OPC8-CoA  (cytosol)
   Genes: NOEMGP_10635 or NOEMGP_14205 or NOEMGP_15045
   KEGG R07890; MetaNetX MNXR111473

22. rxn07685, EC 2.3.1.9, 2.3.1.16
   Acetyl-CoA + OPC4-CoA ⇌ CoA + 3-Oxo-OPC6-CoA  (cytosol)
   Genes: NOEMGP_10645 or NOEMGP_14215 or NOEMGP_15040
   KEGG R07895; MetaNetX MNXR111478

23. rxn07684, EC 1.1.1.35
   NAD + 3-Hydroxy-OPC6-CoA ⇌ H+ + NADH + 3-Oxo-OPC6-CoA  (cytosol)
   Genes: NOEMGP_10635 or NOEMGP_14205 or NOEMGP_15045
   KEGG R07894; MetaNetX MNXR111477

24. rxn07689, EC 2.3.1.9, 2.3.1.16
   Acetyl-CoA + (+)-7-Isojasmonic acid CoA ⇌ CoA + 3-Oxo-OPC4-CoA  (cytosol)
   Genes: NOEMGP_10645 or NOEMGP_14215 or NOEMGP_15040
   KEGG R07899; MetaNetX MNXR111482

25. rxn07688, EC 1.1.1.35
   NAD + 3-Hydroxy-OPC4-CoA ⇌ H+ + NADH + 3-Oxo-OPC4-CoA  (cytosol)
   Genes: NOEMGP_10635 or NOEMGP_14205 or NOEMGP_15045
   KEGG R07898; MetaNetX MNXR111481

26. rxn07727, EC 2.3.1.9, 2.3.1.16
   Acetyl-CoA + (4Z,7Z,10Z,13Z,16Z,19Z)-Docosahexaenoyl-CoA ⇌ CoA + (6Z,9Z,12Z,15Z,18Z,21Z)-3-Oxotetracosahexa-6,9,12,15,18,21-enoyl-CoA  (cytosol)
   Genes: NOEMGP_10645 or NOEMGP_14215 or NOEMGP_15040
   KEGG R07937; MetaNetX MNXR111520

27. rxn07743, EC 2.3.1.9, 2.3.1.16
   Acetyl-CoA + (4Z,7Z,10Z,13Z,16Z)-Docosapentaenoyl-CoA ⇌ CoA + (6Z,9Z,12Z,15Z,18Z)-3-Oxotetracosapenta-6,9,12,15,18-enoyl-CoA  (cytosol)
   Genes: NOEMGP_10645 or NOEMGP_14215 or NOEMGP_15040
   KEGG R07953; MetaNetX MNXR111536

28. 7-methyl-3-oxo-6-octenoyl-CoA:acetyl-CoA C-acyltransferase, EC 2.3.1.9, 2.3.1.16
   CoA + 7-Methyl-3-oxo-6-octenoyl-CoA ⇌ Acetyl-CoA + 5-Methylhex-4-enoyl-CoA  (cytosol)
   Genes: NOEMGP_10645 or NOEMGP_14215 or NOEMGP_15040
   KEGG R08091; MetaNetX MNXR111670

29. 3-methylcrotonyl-CoA:acetyl-CoA C-acyltransferase, EC 2.3.1.9, 2.3.1.16
   CoA + 5-Methyl-3-oxo-4-hexenoyl-CoA ⇌ H+ + Acetyl-CoA + Dimethylacryloyl-CoA  (cytosol)
   Genes: NOEMGP_10645 or NOEMGP_14215 or NOEMGP_15040
   KEGG R08095; MetaNetX MNXR111674

30. (S)-3-Hydroxybutanoyl-CoA:NAD+ oxidoreductase, EC 1.1.1.35
   NAD + (S)-3-Hydroxybutyryl-CoA ⇌ H+ + NADH + Acetoacetyl-CoA  (cytosol)
   Genes: NOEMGP_10635 or NOEMGP_14205 or NOEMGP_15045
   KEGG R01975; MetaNetX MNXR100541

31. 3alpha,7alpha,24-trihydroxy-5beta-cholestanoyl-CoA:NAD+ oxidoreductase, EC 1.1.1.35
   NAD + 3alpha,7alpha,24-Trihydroxy-5beta-cholestanoyl-CoA ⇌ H+ + NADH + 3alpha,7alpha-Dihydroxy-5beta-24-oxocholestanoyl-CoA  (cytosol)
   Genes: NOEMGP_10635 or NOEMGP_14205 or NOEMGP_15045
   KEGG R04810; MetaNetX MNXR109134

32. acetyl-CoA C-acyltransferase, putative / 3-ketoacyl-CoA thiolase, putative, EC 2.3.1.9, 2.3.1.16
   CoA + 3alpha,7alpha-Dihydroxy-5beta-24-oxocholestanoyl-CoA → Propionyl-CoA + Chenodeoxyglycocholoyl-CoA  (cytosol)
   Genes: NOEMGP_10645 or NOEMGP_14215 or NOEMGP_15040

33. 3alpha,7alpha,12alpha,24-tetrahydroxy-5beta-cholestanoyl-CoA:NAD+ oxidoreductase, EC 1.1.1.35
   NAD + 3alpha,7alpha,12alpha,24-Tetrahydroxy-5beta-cholestanoyl-CoA ⇌ H+ + NADH + 3alpha,7alpha,12alpha-Trihydroxy-5beta-24-oxocholestanoyl-CoA  (cytosol)
   Genes: NOEMGP_10635 or NOEMGP_14205 or NOEMGP_15045
   KEGG R04812; MetaNetX MNXR109136

34. 3alpha,7alpha,12alpha,24-tetrahydroxy-5beta-cholestanoyl-CoA:NAD+ oxidoreductase, EC 1.1.1.35
   NAD + (24R,25R)-3alpha,7alpha,12alpha,24-Tetrahydroxy-5beta-cholestan-26- oyl-CoA ⇌ H+ + NADH + 3alpha,7alpha,12alpha-Trihydroxy-5beta-24-oxocholestanoyl-CoA  (cytosol)
   Genes: NOEMGP_10635 or NOEMGP_14205 or NOEMGP_15045

35. (3S)-3-Hydroxyacyl-CoA:NAD+ oxidoreductase, EC 1.1.1.35
   NAD + (Hydroxymethylphenyl)succinyl-CoA ⇌ H+ + NADH + Benzoylsuccinyl-CoA  (cytosol)
   Genes: NOEMGP_10635 or NOEMGP_14205 or NOEMGP_15045
   KEGG R05575; MetaNetX MNXR109693

36. (S)-3-hydroxyacyl-CoA:NAD+ oxidoreductase, EC 1.1.1.35
   H+ + NADH + 3-Oxoadipyl-CoA → NAD + (3S)-3-Hydroxyadipyl-CoA  (cytosol)
   Genes: NOEMGP_10635 or NOEMGP_14205 or NOEMGP_15045
   KEGG R06941; MetaNetX MNXR100555

37. 3-hydroxy-5-methylhex-4-enoyl-CoA:NAD+ oxidoreductase, EC 1.1.1.35
   NAD + 3-Hydroxy-5-methylhex-4-enoyl-CoA ⇌ H+ + NADH + 5-Methyl-3-oxo-4-hexenoyl-CoA  (cytosol)
   Genes: NOEMGP_10635 or NOEMGP_14205 or NOEMGP_15045
   KEGG R08094; MetaNetX MNXR111673

38. 3-hydroxyacyl-CoA dehydrogenase (3-oxooctadecanoyl-CoA), EC 1.1.1.35
   NAD + (S)-3-Hydroxyoctadecanoyl-CoA → H+ + NADH + 3-Oxostearoyl-CoA  (cytosol)
   Genes: NOEMGP_10635 or NOEMGP_14205 or NOEMGP_15045

39. 3-ketoacyl-CoA thiolase, EC 2.3.1.9, 2.3.1.16
   CoA + 3-Oxostearoyl-CoA → H+ + Acetyl-CoA + Palmitoyl-CoA  (cytosol)
   Genes: NOEMGP_10645 or NOEMGP_14215 or NOEMGP_15040

40. 3-Hydroxy-2-methylpropanoate:NAD+ oxidoreductase, EC 1.1.1.35
   NAD + (2R)-3-hydroxy-2-methylpropanoate ⇌ H+ + NADH + (2S)-2-methyl-3-oxopropanoate  (cytosol)
   Genes: NOEMGP_10635 or NOEMGP_14205 or NOEMGP_15045

Subsystem: platensimycin biosynthesis